ROS detoxification in Pseudomonas fluorescens R124
Subsystem of AGORA2 Pseudomonas fluorescens R124, a genome-scale metabolic model of Pseudomonas fluorescens R124, version 2.01. It holds 3 reactions and 12 genes.
Reactions are grouped by the subsystem they have in other AGORA2 strains.

- 2 proton + 2 superoxide -> Hydrogen peroxide + O2 in the cytoplasm. Superoxide Dismutase (EC 1.15.1.1), encoded by I1A_RS04235 or I1A_RS21505. KEGG R00275; MetaNetX MNXR104498.
- Hydrogen peroxide + Reduced thioredoxin -> 2 Water + Oxidized thioredoxin in the cytoplasm. hydrogen peroxide reductase (thioredoxin) (EC 1.11.1.7), encoded by I1A_RS26460 or I1A_RS02140 or I1A_RS19505 or I1A_RS18825. MetaNetX MNXR84323.
- 2 Hydrogen peroxide -> 2 Water + O2 in the cytoplasm. Hydrogen-Peroxide:Hydrogen-Peroxide Oxidoreductase Ec:1.11.1.6, encoded by I1A_RS11465 or I1A_RS09975 or I1A_RS24480 or I1A_RS23635 or I1A_RS00330 or I1A_RS08335. MetaNetX MNXR1045.

Genes: I1A_RS04235, I1A_RS21505, I1A_RS26460, I1A_RS02140, I1A_RS19505, I1A_RS18825, I1A_RS11465, I1A_RS09975, I1A_RS24480, I1A_RS23635, I1A_RS00330, I1A_RS08335